D-Alanine metabolism in Mycobacterium tuberculosis (strain F11)
Subsystem of Path2Models BMID000000140933, a genome-scale metabolic model of Mycobacterium tuberculosis (strain F11). It holds 2 reactions and 4 genes.
The model assigns no subsystems; reactions are grouped by the KEGG pathway of their KEGG reaction, so a group may be only a fragment of its pathway. Arrows are two-way because the pipeline did not curate directions.

- H(+) + D-alanyl-D-alanine + ADP + phosphate <-> 2 D-alanine zwitterion + ATP in the intracellular. D-alanine:D-alanine ligase (ADP-forming) (EC 6.3.2.4), encoded by TBFG_12996 or MetaCyc_GH7I_3025_MONOMER.
- D-alanine zwitterion <-> L-alanine zwitterion in the intracellular. alanine racemase (EC 5.1.1.1), encoded by TBFG_13457 or MetaCyc_GH7I_3489_MONOMER.